Path2Models BMID000000141025: Tyrosine metabolism
Organism: Buchnera aphidicola subsp. Cinara cedri (strain Cc)
3 reactions and 1 gene.
The model assigns no subsystems; reactions are grouped by the KEGG pathway of their KEGG reaction, so a group may be only a fragment of its pathway. Arrows are two-way because the pipeline did not curate directions.

1. L-tyrosine:2-oxoglutarate aminotransferase, EC 2.6.1.1, 2.6.1.5, 2.6.1.57, 2.6.1.9
   2-oxoglutarate + L-tyrosine zwitterion <=> 3-(4-hydroxyphenyl)pyruvate + L-glutamate  (intracellular)
   Genes: BCc_065
   KEGG R00734

2. L-Tyrosine:oxygen oxidoreductase (deaminating), EC 1.4.3.2
   H(+) + H2O + dioxygen + L-tyrosine zwitterion <=> H(+) + NH4(+) + 3-(4-hydroxyphenyl)pyruvate + hydrogen peroxide  (intracellular)
   Genes: BCc_065
   KEGG R00729

3. L-tyrosine:pyruvate aminotransferase, EC 2.6.1.58
   pyruvate + L-tyrosine zwitterion <=> 3-(4-hydroxyphenyl)pyruvate + L-alanine zwitterion  (intracellular)
   Genes: BCc_065
   KEGG R09254